Glutathione metabolism in Salmonella typhimurium (strain ATCC 68169 / UK-1)
Subsystem of Path2Models BMID000000140576, a genome-scale metabolic model of Salmonella typhimurium (strain ATCC 68169 / UK-1). It holds 22 reactions and 31 genes.
The model assigns no subsystems; reactions are grouped by the KEGG pathway of their KEGG reaction, so a group may be only a fragment of its pathway. Arrows are two-way because the pipeline did not curate directions.

1. D-glucose-6-phosphate:NADP+ 1-oxidoreductase (MNXR2456_i), EC 1.1.1.49
   H(+) + 6-O-phosphono-D-glucono-1,5-lactone + NADPH <-> NADP(+) + beta-D-glucose 6-phosphate(2-)  (intracellular)
   Genes: STMUK_1866 or MetaCyc_GH9O_1280_MONOMER

2. 6-phospho-D-gluconate:NADP+ 2-oxidoreductase (decarboxylating) (MNXR2793_i), EC 1.1.1.-, 1.1.1.44
   CO(2) + D-ribulose 5-phosphate(2-) + NADPH <-> 6-phosphonatooxy-D-gluconate + NADP(+)  (intracellular)
   Genes: STMUK_2111 or MetaCyc_GH9O_949_MONOMER

3. Isocitrate:NADP+ oxidoreductase (decarboxylating) (MNXR31729_i), EC 1.1.1.42
   CO(2) + 2-oxoglutarate + NADPH <-> NADP(+) + isocitrate(3-)  (intracellular)
   Genes: STMUK_1206

4. glutathione:NADP+ oxidoreductase (MNXR2826_i), EC 1.6.4.2, 1.8.1.7
   H(+) + glutathione disulfide(2-) + NADPH <-> NADP(+) + 2 glutathione  (intracellular)
   Genes: STMUK_3582 or MetaCyc_GH9O_4455_MONOMER

5. glutathione:hydrogen-peroxide oxidoreductase (MNXR2828_i), EC 1.11.1.9
   hydrogen peroxide + 2 glutathione <-> glutathione disulfide(2-) + 2 H2O  (intracellular)
   Genes: STMUK_1308 or MetaCyc_GH9O_1993_MONOMER

6. glutathione:lipid-hydroperoxide oxidoreductase (MNXR59453_i), EC 1.11.1.12
   lipid + glutathione disulfide(2-) + 2 H2O <-> alkyl hydroperoxide + 2 glutathione  (intracellular)
   Genes: MetaCyc_GH9O_1993_MONOMER

7. gamma-L-glutamyl-L-cysteine:glycine ligase (ADP-forming) (MNXR2832_i), EC 6.3.2.3
   H(+) + glutathione + ADP + phosphate <-> glycine + ATP + L-gamma-glutamyl-L-cysteinate(1-)  (intracellular)
   Genes: STMUK_3083 or MetaCyc_GH9O_3850_MONOMER

8. L-glutamate:L-cysteine gamma-ligase (ADP-forming) (MNXR32879_i), EC 6.3.2.2
   H(+) + L-gamma-glutamyl-L-cysteinate(1-) + ADP + phosphate <-> ATP + L-cysteine zwitterion + L-glutamate  (intracellular)
   Genes: STMUK_2807 or MetaCyc_GH9O_3495_MONOMER

9. L-cysteinylglycine dipeptidase (MNXR718_i), EC 3.4.11.1, 3.4.11.2, 3.4.11.23, 3.4.13.-, 3.4.13.18, 3.4.13.3
   H2O + L-cysteinylglycine <-> glycine + L-cysteine zwitterion  (intracellular)
   Genes: STMUK_1026 or STMUK_4463 or STMUK_2568 or STMUK_0323 or MetaCyc_GH9O_3279_MONOMER

10. R04951 (MNXR15854_i), EC 3.4.11.1, 3.4.11.2, 3.4.11.23, 3.4.13.-
   H2O + R-S-Cysteinylglycine <-> S-alkyl-L-cysteine + glycine  (intracellular)
   Genes: STMUK_1026 or STMUK_4463 or STMUK_2568 or STMUK_0323

11. (5-Glutamyl)-peptide:amino-acid 5-glutamyltransferase (MNXR48635_i), EC 2.3.2.2
   H2O + R-S-Glutathione <-> H(+) + R-S-Cysteinylglycine + L-glutamate  (intracellular)
   Genes: STMUK_3536

12. glutathione gamma-glutamylaminopeptidase (MNXR31648_i), EC 2.3.2.2, 3.4.11.4, 3.4.19.13
   H2O + glutathione <-> L-cysteinylglycine + L-glutamate  (intracellular)
   Genes: STMUK_3536

13. glutathione:L-amino-acid 5-glutamyltransferase (MNXR54737_i), EC 2.3.2.2
   H(+) + an L-amino acid + glutathione <-> 5-L-glutamyl amino acid + L-cysteinylglycine  (intracellular)
   Genes: STMUK_3536 or MetaCyc_GH9O_4401_MONOMER

14. (5-L-Glutamyl)-L-amino-acid 5-glutamyltransferase (cyclizing) (MNXR54280_i), EC 2.3.2.4
   H(+) + an L-amino acid + 5-oxo-L-prolinate <-> 5-L-glutamyl amino acid  (intracellular)

15. 5-oxo-L-proline amidohydrolase (ATP-hydrolysing) (MNXR33124_i), EC 3.5.2.9
   2 H2O + ATP + 5-oxo-L-prolinate <-> H(+) + ADP + L-glutamate + phosphate  (intracellular)

16. RX:glutathione R-transferase (MNXR51629_i), EC 2.5.1.18
   hexyl group + R-S-Glutathione <-> glutathione + RX  (intracellular)
   Genes: STMUK_1417 or STMUK_2379 or STMUK_4252

17. gamma-L-glutamyl-L-cysteinyl-glycine:spermidine ligase (ADP-forming) (MNXR2823_i), EC 6.3.1.8, 6.3.1.9
   H(+) + glutathionylspermidinium(2+) + ADP + phosphate <-> spermidine(3+) + ATP + glutathione  (intracellular)
   Genes: STMUK_3127 or MetaCyc_GH9O_3911_MONOMER

18. gamma-L-glutamyl-L-cysteinyl-glycine:spermidine amidase (MNXR2822_i), EC 3.5.1.-, 3.5.1.78
   spermidine(3+) + glutathione <-> glutathionylspermidinium(2+) + H2O  (intracellular)
   Genes: STMUK_3127 or MetaCyc_GH9O_3911_MONOMER

19. S-adenosylmethioninamine:putrescine 3-aminopropyltransferase (MNXR4892_i), EC 2.5.1.16
   H(+) + spermidine(3+) + 5'-S-methyl-5'-thioadenosine <-> putrescine + S-adenosylmethioninaminium  (intracellular)
   Genes: STMUK_0168 or MetaCyc_GH9O_204_MONOMER

20. S-adenosylmethioninamine:spermidine 3-aminopropyltransferase (MNXR4895_i), EC 2.5.1.16, 2.5.1.22
   H(+) + 5'-S-methyl-5'-thioadenosine + spermine(4+) <-> spermidine(3+) + S-adenosylmethioninaminium  (intracellular)
   Genes: STMUK_0168

21. S-adenosylmethioninamine:cadaverine 3-aminopropyltransferase (MNXR60752_i), EC 2.5.1.16
   H(+) + 5'-S-methyl-5'-thioadenosine + aminopropylcadaverine <-> S-adenosylmethioninaminium + cadaverine  (intracellular)
   Genes: STMUK_0168

22. L-ornithine carboxy-lyase (putrescine-forming) (MNXR3986_i), EC 4.1.1.17
   H(+) + L-ornithinium(1+) <-> putrescine + CO(2)  (intracellular)
   Genes: STMUK_0706 or STMUK_3102 or MetaCyc_GH9O_2833_MONOMER or MetaCyc_GH9O_3872_MONOMER

Genes: STMUK_2111, MetaCyc_GH9O_949_MONOMER, STMUK_1866, MetaCyc_GH9O_1280_MONOMER, STMUK_0168, MetaCyc_GH9O_204_MONOMER, STMUK_0706, STMUK_3102, MetaCyc_GH9O_2833_MONOMER, MetaCyc_GH9O_3872_MONOMER, STMUK_1026, STMUK_4463, STMUK_2568, STMUK_0323, STMUK_3536, STMUK_1308, MetaCyc_GH9O_1993_MONOMER, STMUK_1206, STMUK_3083, MetaCyc_GH9O_3850_MONOMER, STMUK_2807, MetaCyc_GH9O_3495_MONOMER, MetaCyc_GH9O_3279_MONOMER, MetaCyc_GH9O_4401_MONOMER, STMUK_1417, STMUK_2379, STMUK_4252, STMUK_3127, MetaCyc_GH9O_3911_MONOMER, STMUK_3582, MetaCyc_GH9O_4455_MONOMER